Cardiolipin Biosynthesis CL(20:3(11Z,14Z,17Z)/22:5(4Z,7Z,10Z,13Z,16Z)/20:2(11Z,14Z)/20:3(11Z,14Z,17Z)) (SMP0340247)

Organism: Mus musculus
Category: Metabolite Pathway / Metabolic

Reactions among these elements:
1. Dihydroxyacetone phosphate + NADH => Glycerol 3-phosphate + NAD; enzyme: Glycerol-3-phosphate dehydrogenase [NAD(+)], cytoplasmic (Gpd1)

Proteins:
Glycerol-3-phosphate dehydrogenase [NAD(+)], cytoplasmic (Gpd1, P13707); Glycerol-3-phosphate dehydrogenase [NAD(+)], cytoplasmic (Gpd1, Q5DTS5); 1-Acyl-sn-glycerol-3-phosphate acyltransferase epsilon (Agpat5, Q9D1E8); 1-acyl-sn-glycerol-3-phosphate acyltransferase epsilon (Agpat5, Q8CGN6); Phosphatidate cytidylyltransferase 2 (Cds2, Q99L43); Phosphatidate cytidylyltransferase 2 (Cds2, Q6NSU1); CDP-diacylglycerol--glycerol-3-phosphate 3-phosphatidyltransferase, mitochondrial (Pgs1, Q8BHF7); CDP-diacylglycerol--glycerol-3-phosphate 3-phosphatidyltransferase, mitochondrial (Pgs1, Q8R4R7); Phosphatidylglycerophosphatase and protein-tyrosine phosphatase 1 (Ptpmt1, Q66GT5); Phosphatidylglycerophosphatase and protein-tyrosine phosphatase 1 (Ptpmt1, Q9D622); Glycerol-3-phosphate acyltransferase; Cardiolipin synthase

Genes in the diagram:
Gpam, Crls1

Metabolites:
Coenzyme A; Cytidine monophosphate; Cytidine triphosphate; Dihydroxyacetone phosphate; Eicosatrienoyl-CoA; Glycerol 3-phosphate; Hydrogen Ion; NAD; NADH; Osbondoyl-CoA; PG(16:0/16:0); Phosphate; Pyrophosphate; Water

Summary:
Cardiolipin (CL) is an important component of the inner mitochondrial membrane where it constitutes about 20% of the total lipid composition. It is essential for the optimal function of numerous enzymes that are involved in mitochondrial energy metabolism (Wikipedia). Cardiolipin biosynthesis occurs mainly in the mitochondria, but there also exists an alternative synthesis route for CDP-diacylglycerol that takes place in the endoplasmic reticulum. This second route may supplement this pathway. All membrane-localized enzymes are coloured dark green in the image. First, dihydroxyacetone phosphate (or glycerone phosphate) from glycolysis is used by the cytosolic enzyme glycerol-3-phosphate dehydrogenase [NAD(+)] to synthesize sn-glycerol 3-phosphate. Second, the mitochondrial outer membrane enzyme glycerol-3-phosphate acyltransferase esterifies an acyl-group to the sn-1 position of sn-glycerol 3-phosphate to form 1-acyl-sn-glycerol 3-phosphate (lysophosphatidic acid or LPA). Third, the enzyme 1-acyl-sn-glycerol-3-phosphate acyltransferase converts LPA into phosphatidic acid (PA or 1,2-diacyl-sn-glycerol 3-phosphate) by esterifying an acyl-group to the sn-2 position of the glycerol backbone. PA is then transferred to the inner mitochondrial membrane to continue cardiolipin synthesis. Fourth, magnesium-dependent phosphatidate cytidylyltransferase catalyzes the conversion of PA into CDP-diacylglycerol. Fifth, CDP-diacylglycerol--glycerol-3-phosphate 3-phosphatidyltransferase synthesizes phosphatidylglycerophosphate (PGP). Sixth, phosphatidylglycerophosphatase and protein-tyrosine phosphatase dephosphorylates PGP to form phosphatidylglycerol (PG). Last, cardiolipin synthase catalyzes the synthesis of cardiolipin by transferring a phosphatidyl group from a second CDP-diacylglycerol to PG. It requires a divalent metal cation cofactor.

References:
PMID 3027100, PMID 3755721, PMID 3015943, PMID 1721057, PMID 16682971, PMID 16141072